L-histidine biosynthesis in Serinicoccus marinus
Subsystem of Serinicoccus-marinus (paromita98/RECONSTRUCTION-OF-GENOME-SCALE-METABOLIC-MODEL), a genome-scale metabolic model of Serinicoccus marinus. It holds 11 reactions and 9 genes.

1. 1-(5-phospho-D-ribosyl)-ATP:diphosphate phospho-alpha-D-ribosyl-transferase (rxn00789_c0), EC 2.4.2.17
   ATP + PRPP -> PPi + H+ + Phosphoribosyl-ATP  (cytosol)
   Genes: NZ_CP043808_1_1613787_1614689
   KEGG R01071; MetaNetX MNXR96132

2. Phosphoribosyl-ATP pyrophosphohydrolase (rxn02834_c0), EC 3.6.1.31
   H2O + Phosphoribosyl-ATP -> PPi + 2 H+ + Phosphoribosyl-AMP  (cytosol)
   Genes: NZ_CP043808_1_1620456_1621046
   KEGG R04035; MetaNetX MNXR103155

3. 1-(5-phospho-D-ribosyl)-AMP 1,6-hydrolase (rxn02835_c0), EC 3.5.4.19
   H2O + Phosphoribosyl-AMP <-> phosphoribosylformiminoaicar-phosphate  (cytosol)
   Genes: NZ_CP043808_1_1620456_1621046
   KEGG R04037; MetaNetX MNXR103154

4. N-(5'-Phospho-D-ribosylformimino)-5-amino-1- (5''-phospho-D-ribosyl)-4-imidazolecarboxamide ketol-isomerase (rxn03175_c0), EC 5.3.1.16
   H+ + phosphoribosylformiminoaicar-phosphate <-> phosphoribulosylformimino-AICAR-phosphate  (cytosol)
   Genes: NZ_CP043808_1_1618901_1619623
   KEGG R04640; MetaNetX MNXR103169

5. Imidazole-glycerol-3-phosphate synthase (rxn03135_c0), EC 4.3.2.10
   2 H+ + L-Glutamate + D-erythro-imidazol-glycerol-phosphate + AICAR <-> L-Glutamine + phosphoribulosylformimino-AICAR-phosphate  (cytosol)
   Genes: NZ_CP043808_1_1619644_1620405
   KEGG R04558; MetaNetX MNXR100811

6. L-Histidinol-phosphate phosphohydrolase (rxn02160_c0), EC 3.1.3.15
   H2O + L-histidinol-phosphate -> Phosphate + L-Histidinol  (cytosol)
   Genes: NZ_CP043808_1_1617160_1618248 or NZ_CP043808_1_2357226_2358014
   KEGG R03013; MetaNetX MNXR100642

7. L-Histidinol:NAD+ oxidoreductase (rxn00859_c0), EC 1.1.1.23
   H2O + 2 NAD + L-Histidinol -> 3 H+ + 2 NADH + L-Histidine  (cytosol)
   KEGG R01158; MetaNetX MNXR100587

8. L-Histidinol:NAD+ oxidoreductase (rxn02159_c0), EC 1.1.1.23
   NAD + L-Histidinol <-> H+ + NADH + L-Histidinal  (cytosol)
   KEGG R03012; MetaNetX MNXR107887

9. L-Histidinal:NAD+ oxidoreductase (rxn00863_c0), EC 1.1.1.23
   H2O + NAD + L-Histidinal -> 2 H+ + NADH + L-Histidine  (cytosol)
   KEGG R01163; MetaNetX MNXR106847

10. 5-Amino-2-oxopentanoate:2-oxoglutarate aminotransferase (rxn02320_c0), EC 2.6.1.9
   2-Oxoglutarate + L-histidinol-phosphate <-> L-Glutamate + imidazole acetol-phosphate  (cytosol)
   Genes: NZ_CP043808_1_1616030_1617055 or NZ_CP043808_1_2933991_2935037
   KEGG R03243; MetaNetX MNXR95852

11. D-erythro-1-(Imidazol-4-yl)glycerol 3-phosphate hydro-lyase (rxn02473_c0), EC 4.2.1.19
   D-erythro-imidazol-glycerol-phosphate -> H2O + imidazole acetol-phosphate  (cytosol)
   Genes: NZ_CP043808_1_1617148_1618248
   KEGG R03457; MetaNetX MNXR100813

Genes: NZ_CP043808_1_1613787_1614689, NZ_CP043808_1_1617160_1618248, NZ_CP043808_1_2357226_2358014, NZ_CP043808_1_1616030_1617055, NZ_CP043808_1_2933991_2935037, NZ_CP043808_1_1617148_1618248, NZ_CP043808_1_1620456_1621046, NZ_CP043808_1_1619644_1620405, NZ_CP043808_1_1618901_1619623